Vitamin A metabolism in Streptococcus agalactiae FSL S3 337
Subsystem of AGORA2 Streptococcus agalactiae FSL S3 337, a genome-scale metabolic model of Streptococcus agalactiae FSL S3 337, version 2.01. It holds 4 reactions and 7 genes.

reaction | equation | compartment | EC | gene rule | PMID
Retinol Dehydrogenase (All-Trans) | Nicotinamide adenine dinucleotide + All-trans-Retinol ⇌ proton + Nicotinamide adenine dinucleotide - reduced + All-trans-Retinal | cytosol | 1.1.1.1, 1.1.1.105 | SAG0037_RS120220 or SAG0037_RS114105 or SAG0037_RS114100 or QOR44_RS07990 | -
Retinol Isomerase (11-Cis) | All-trans-Retinol ⇌ 11-cis-retinol | cytosol | 5.2.1.7 | tpiA | -
Long-Chain-Alcohol O-Fatty-Acyltransferase | Palmitoyl-CoA (n-C16:0CoA) + 11-cis-retinol ⇌ 11-Cis-Retinyl-Palmitate + Coenzyme A | cytosol | 2.3.1.75, 2.3.1.76, 2.3.1.135 | WP_032457461.1 or SAG0037_RS119720 | -
Acyl-CoA:retinol O-acyltransferase | Acyl coenzyme A + All-trans-Retinol ⇌ Retinyl Ester + Coenzyme A + proton | cytosol | - | WP_032457461.1 or SAG0037_RS119720 | -